Cardiolipin Biosynthesis CL(18:1(9Z)/20:3(11Z,14Z,17Z)/20:4(5Z,8Z,11Z,14Z)/16:0) (SMP0215466)

Organism: Homo sapiens
Category: Metabolic

Summary:
Cardiolipin (CL) is an important component of the inner mitochondrial membrane where it constitutes about 20% of the total lipid composition. It is essential for the optimal function of numerous enzymes that are involved in mitochondrial energy metabolism (Wikipedia). Cardiolipin biosynthesis occurs mainly in the mitochondria, but there also exists an alternative synthesis route for CDP-diacylglycerol that takes place in the endoplasmic reticulum. This second route may supplement this pathway. All membrane-localized enzymes are coloured dark green in the image. First, dihydroxyacetone phosphate (or glycerone phosphate) from glycolysis is used by the cytosolic enzyme glycerol-3-phosphate dehydrogenase [NAD(+)] to synthesize sn-glycerol 3-phosphate. Second, the mitochondrial outer membrane enzyme glycerol-3-phosphate acyltransferase esterifies an acyl-group to the sn-1 position of sn-glycerol 3-phosphate to form 1-acyl-sn-glycerol 3-phosphate (lysophosphatidic acid or LPA). Third, the enzyme 1-acyl-sn-glycerol-3-phosphate acyltransferase converts LPA into phosphatidic acid (PA or 1,2-diacyl-sn-glycerol 3-phosphate) by esterifying an acyl-group to the sn-2 position of the glycerol backbone. PA is then transferred to the inner mitochondrial membrane to continue cardiolipin synthesis. Fourth, magnesium-dependent phosphatidate cytidylyltransferase catalyzes the conversion of PA into CDP-diacylglycerol. Fifth, CDP-diacylglycerol--glycerol-3-phosphate 3-phosphatidyltransferase synthesizes phosphatidylglycerophosphate (PGP). Sixth, phosphatidylglycerophosphatase and protein-tyrosine phosphatase dephosphorylates PGP to form phosphatidylglycerol (PG). Last, cardiolipin synthase catalyzes the synthesis of cardiolipin by transferring a phosphatidyl group from a second CDP-diacylglycerol to PG. It requires a divalent metal cation cofactor.

Proteins:
Glycerol-3-phosphate dehydrogenase [NAD(+)], cytoplasmic (GPD1, P21695); 1-Acyl-sn-glycerol-3-phosphate acyltransferase epsilon (AGPAT5, Q9NUQ2); Phosphatidate cytidylyltransferase 2 (CDS2, O95674); CDP-diacylglycerol--glycerol-3-phosphate 3-phosphatidyltransferase, mitochondrial (PGS1, Q32NB8); Phosphatidylglycerophosphatase and protein-tyrosine phosphatase 1 (PTPMT1, Q8WUK0); Cardiolipin synthase (CRLS1, Q9UJA2); Glycerol-3-phosphate acyltransferase

Genes in the diagram:
GPAM

Metabolites:
CDP-DG(20:4(5Z,8Z,11Z,14Z)/16:0); Coenzyme A; Cytidine monophosphate; Cytidine triphosphate; Dihydroxyacetone phosphate; Eicosatrienoyl-CoA; Glycerol 3-phosphate; Hydrogen Ion; LysoPA(18:1(9Z)/0:0); NAD; NADH; Oleoyl-CoA; PG(16:0/16:0); Phosphate; Pyrophosphate; Water

Reactions among these elements:
1. Dihydroxyacetone phosphate + NADH => Glycerol 3-phosphate + NAD; catalysed by Glycerol-3-phosphate dehydrogenase [NAD(+)], cytoplasmic (GPD1)
2. Oleoyl-CoA + Glycerol 3-phosphate => Coenzyme A + LysoPA(18:1(9Z)/0:0); catalysed by Glycerol-3-phosphate acyltransferase (GPAM), glycerol-3-phosphate acyltransferase

References:
PMID 16678169, PMID 21173190, PMID 22409430, PMID 16460752, PMID 24549054, PMID 7772607, PMID 14702039, PMID 17974005